ecModel of iML1515 (NBISweden/workshop_omics_integration): Reactions with no subsystem (part 6 of 15)
Organism: Escherichia coli str. K-12 substr. MG1655
3791 reactions and 1259 genes.

1019. Lipoyl(octanoyl) transferase (No1)
   H+ + Octanoyl-ACP (n-C8:0ACP) + 0.0013889 prot_P60720 => Octanoate (protein bound) + Acyl carrier protein  (cytosol)
   Genes: lipB

1020. Enoyl-[acyl-carrier-protein] reductase (NADH) (n-C8:0) (No1)
   H+ + Trans-Oct-2-enoyl-[acyl-carrier protein] + NADH + 2.3343e-05 prot_P0AEK4 => NAD+ + Octanoyl-ACP (n-C8:0ACP)  (cytosol)
   Genes: fabI

1021. 3-hydroxyacyl-[acyl-carrier-protein] dehydratase (n-C8:0) (No2)
   pmet_3HAD80 + 1.4378e-07 prot_P0A6Q6 => Trans-Oct-2-enoyl-[acyl-carrier protein] + H2O  (cytosol)
   Genes: fabZ

1022. 3-oxoacyl-[acyl-carrier-protein] reductase (n-C8:0) (reversible) (No1)
   (R)-3-Hydroxyoctanoyl-[acyl-carrier protein] + NADP + 0.00047081 prot_P0AEK2 => H+ + NADPH + 3-Oxooctanoyl-[acyl-carrier protein]  (cytosol)
   Genes: fabG

1023. 3-oxoacyl-[acyl-carrier-protein] synthase (n-C8:0) (No2)
   0.0059102 prot_P0AAI5 + pmet_3OAS80 => CO2 CO2 + 3-Oxooctanoyl-[acyl-carrier protein] + Acyl carrier protein  (cytosol)
   Genes: fabF

1024. Enoyl-[acyl-carrier-protein] reductase (NADH) (n-C6:0) (No1)
   H+ + Trans-Hex-2-enoyl-[acyl-carrier protein] + NADH + 2.3343e-05 prot_P0AEK4 => NAD+ + Hexanoyl-ACP (n-C6:0ACP)  (cytosol)
   Genes: fabI

1025. 3-hydroxyacyl-[acyl-carrier-protein] dehydratase (n-C6:0) (No2)
   1.4378e-07 prot_P0A6Q6 + pmet_3HAD60 => Trans-Hex-2-enoyl-[acyl-carrier protein] + H2O  (cytosol)
   Genes: fabZ

1026. 3-oxoacyl-[acyl-carrier-protein] reductase (n-C6:0) (reversible) (No1)
   NADP + (R)-3-Hydroxyhexanoyl-[acyl-carrier protein] + 0.00047081 prot_P0AEK2 => 3-Oxohexanoyl-[acyl-carrier protein] + H+ + NADPH  (cytosol)
   Genes: fabG

1027. 3-oxoacyl-[acyl-carrier-protein] synthase (n-C6:0) (No2)
   0.0034722 prot_P0A953 + pmet_3OAS60 => 3-Oxohexanoyl-[acyl-carrier protein] + CO2 CO2 + Acyl carrier protein  (cytosol)
   Genes: fabB

1028. Enoyl-[acyl-carrier-protein] reductase (NADH) (n-C4:0) (No1)
   H+ + But-2-enoyl-[acyl-carrier protein] + NADH + 2.3343e-05 prot_P0AEK4 => NAD+ + Butyryl-ACP (n-C4:0ACP)  (cytosol)
   Genes: fabI

1029. 3-hydroxyacyl-[acyl-carrier-protein] dehydratase (n-C4:0) (No2)
   1.4378e-07 prot_P0A6Q6 + pmet_3HAD40 => H2O + But-2-enoyl-[acyl-carrier protein]  (cytosol)
   Genes: fabZ

1030. 3-oxoacyl-[acyl-carrier-protein] reductase (n-C4:0) (reversible) (No1)
   NADP + (3R)-3-Hydroxyacyl-[acyl-carrier protein] + 0.00047081 prot_P0AEK2 => H+ + Acetoacetyl-ACP + NADPH  (cytosol)
   Genes: fabG

1031. Aminoalkylphosphonate N-acetyltransferase (No1)
   Acetyl-CoA + Aminomethylphosphonate + 2.3148e-06 prot_P16691 => 2-N-acetamidomethylphosphonate + CoA  (cytosol)
   Genes: phnO

1032. Acetaldehyde dehydrogenase (acetylating) (reversible) (arm)
   H+ + Acetyl-CoA + NADH => pmet_ACALD_REV  (cytosol)
   Genes: mhpF or adhE

1033. Acetaldehyde dehydrogenase (acetylating) (reversible) (No1)
   1.7693e-05 prot_P77580 + pmet_ACALD_REV => NAD+ + CoA + Acetaldehyde  (cytosol)
   Genes: mhpF

1034. Acetaldehyde dehydrogenase (acetylating) (reversible) (No2)
   1.6876e-07 prot_P0A9Q7 + pmet_ACALD_REV => NAD+ + CoA + Acetaldehyde  (cytosol)
   Genes: adhE

1035. Pyruvate synthase (reversible) (arm)
   H+ + 2 Flavodoxin reduced + Acetyl-CoA + CO2 CO2 => pmet_POR5_REV  (cytosol)
   Genes: (ydbK and fldA) or (ydbK and fldB)

1036. Pyruvate synthase (reversible) (No1)
   2.5484e-06 prot_P52647 + 2.5484e-06 prot_P61949 + pmet_POR5_REV => 2 Flavodoxin semi oxidized + Pyruvate + CoA  (cytosol)
   Genes: ydbK and fldA

1037. Flavodoxin reductase (NADPH) (arm)
   2 Flavodoxin semi oxidized + NADPH => pmet_FLDR2  (cytosol)
   Genes: (fpr and fldB) or (fpr and fldA)

1038. Flavodoxin reductase (NADPH) (No1)
   5.3419e-07 prot_P0ABY4 + 5.3419e-07 prot_P28861 + pmet_FLDR2 => H+ + 2 Flavodoxin reduced + NADP  (cytosol)
   Genes: fpr and fldB

1039. Ribonucleoside-triphosphate reductase (ATP) (flavodoxin) (arm)
   2 H+ + 2 Flavodoxin reduced + ATP => pmet_RNTR1c2  (cytosol)
   Genes: (fldA and nrdD) or (nrdD and fpr and fldA and nrdG) or (nrdD and fpr and fldB and nrdG) or (fldB and nrdD)

1040. Ribonucleoside-triphosphate reductase (ATP) (flavodoxin) (No1)
   4.4209e-07 prot_P61949 + pmet_RNTR1c2 + 4.4209e-07 prot_P28903 => DATP + H2O + 2 Flavodoxin semi oxidized  (cytosol)
   Genes: fldA and nrdD

1041. Nucleoside-diphosphate kinase (ATP:dADP) (reversible) (arm)
   ADP + DATP => pmet_NDPK8_REV  (cytosol)
   Genes: adk or ndk

1042. Nucleoside-diphosphate kinase (ATP:dADP) (reversible) (No1)
   3.5476e-07 prot_P69441 + pmet_NDPK8_REV => DADP C10H12N5O9P2 + ATP  (cytosol)
   Genes: adk

1043. Nucleoside-diphosphate kinase (ATP:dADP) (reversible) (No2)
   1.0522e-06 prot_P0A763 + pmet_NDPK8_REV => DADP C10H12N5O9P2 + ATP  (cytosol)
   Genes: ndk

1044. Ribonucleoside-triphosphate reductase (ATP) (flavodoxin) (No2)
   5.3419e-07 prot_P61949 + pmet_RNTR1c2 + 5.3419e-07 prot_P28903 + 5.3419e-07 prot_P0A9N8 + 5.3419e-07 prot_P28861 => DATP + H2O + 2 Flavodoxin semi oxidized  (cytosol)
   Genes: nrdD and fpr and fldA and nrdG

1045. Ribonucleoside-triphosphate reductase (ATP) (flavodoxin) (No3)
   5.3419e-07 prot_P0ABY4 + pmet_RNTR1c2 + 5.3419e-07 prot_P28903 + 5.3419e-07 prot_P0A9N8 + 5.3419e-07 prot_P28861 => DATP + H2O + 2 Flavodoxin semi oxidized  (cytosol)
   Genes: nrdD and fpr and fldB and nrdG

1046. Ribonucleoside-triphosphate reductase (ATP) (flavodoxin) (No4)
   4.4209e-07 prot_P0ABY4 + pmet_RNTR1c2 + 4.4209e-07 prot_P28903 => DATP + H2O + 2 Flavodoxin semi oxidized  (cytosol)
   Genes: fldB and nrdD

1047. Ribonucleoside-triphosphate reductase (GTP) (flavodoxin) (arm)
   2 H+ + 2 Flavodoxin reduced + GTP => pmet_RNTR2c2  (cytosol)
   Genes: (nrdD and fpr and fldA and nrdG) or (nrdD and fpr and fldB and nrdG) or (fldB and nrdD) or (fldA and nrdD)

1048. Ribonucleoside-triphosphate reductase (GTP) (flavodoxin) (No1)
   5.3419e-07 prot_P61949 + 5.3419e-07 prot_P28903 + 5.3419e-07 prot_P0A9N8 + 5.3419e-07 prot_P28861 + pmet_RNTR2c2 => H2O + 2 Flavodoxin semi oxidized + DGTP  (cytosol)
   Genes: nrdD and fpr and fldA and nrdG

1049. Nucleoside triphosphate pyrophosphorylase (dgtp) (arm)
   H2O + DGTP => pmet_NTPP1  (cytosol)
   Genes: mutT or mazG

1050. Nucleoside triphosphate pyrophosphorylase (dgtp) (No1)
   pmet_NTPP1 + 0.00010893 prot_P08337 => H+ + Diphosphate + DGMP C10H12N5O7P  (cytosol)
   Genes: mutT

1051. Deoxyguanylate kinase (dGMP:ATP) (No1)
   ATP + DGMP C10H12N5O7P + 3.0864e-06 prot_P60546 => ADP + DGDP C10H12N5O10P2  (cytosol)
   Genes: gmk

1052. Nucleoside-diphosphate kinase (ATP:dGDP) (arm)
   DGDP C10H12N5O10P2 + ATP => pmet_NDPK5  (cytosol)
   Genes: adk or ndk

1053. Nucleoside-diphosphate kinase (ATP:dGDP) (No1)
   pmet_NDPK5 + 8.547e-07 prot_P69441 => ADP + DGTP  (cytosol)
   Genes: adk

1054. Nucleoside triphosphate tripolyhydrolase (No1)
   H2O + DGTP + 6.9444e-08 prot_P15723 => Inorganic triphosphate + Deoxyguanosine  (cytosol)
   Genes: dgt

1055. Nucleoside-diphosphate kinase (ATP:dGDP) (reversible) (arm)
   ADP + DGTP => pmet_NDPK5_REV  (cytosol)
   Genes: adk or ndk

1056. Nucleoside-diphosphate kinase (ATP:dGDP) (reversible) (No1)
   3.5476e-07 prot_P69441 + pmet_NDPK5_REV => DGDP C10H12N5O10P2 + ATP  (cytosol)
   Genes: adk

1057. Deoxyguanylate kinase (dGMP:ATP) (reversible) (No1)
   ADP + DGDP C10H12N5O10P2 + 1.3291e-06 prot_P60546 => ATP + DGMP C10H12N5O7P  (cytosol)
   Genes: gmk

1058. 5'-nucleotidase (dGMP) (arm)
   DGMP C10H12N5O7P + H2O => pmet_NTD8  (cytosol)
   Genes: yrfG or umpG or yfbR or yfdR

1059. 5'-nucleotidase (dGMP) (No1)
   3.6695e-07 prot_P64636 + pmet_NTD8 => Phosphate + Deoxyguanosine  (cytosol)
   Genes: yrfG

1060. 5'-nucleotidase (dGMP) (No2)
   3.6695e-07 prot_P0A840 + pmet_NTD8 => Phosphate + Deoxyguanosine  (cytosol)
   Genes: umpG

1061. 5'-nucleotidase (dGMP) (No3)
   0.00049603 prot_P76491 + pmet_NTD8 => Phosphate + Deoxyguanosine  (cytosol)
   Genes: yfbR

1062. 5'-nucleotidase (dGMP) (No4)
   3.6695e-07 prot_P76514 + pmet_NTD8 => Phosphate + Deoxyguanosine  (cytosol)
   Genes: yfdR

1063. Nucleoside-diphosphate kinase (ATP:dGDP) (reversible) (No2)
   1.0522e-06 prot_P0A763 + pmet_NDPK5_REV => DGDP C10H12N5O10P2 + ATP  (cytosol)
   Genes: ndk

1064. Nucleoside-diphosphate kinase (ATP:dGDP) (No2)
   pmet_NDPK5 + 1.0522e-06 prot_P0A763 => ADP + DGTP  (cytosol)
   Genes: ndk

1065. Nucleoside triphosphate pyrophosphorylase (dgtp) (No2)
   pmet_NTPP1 + 0.0046296 prot_P0AEY3 => H+ + Diphosphate + DGMP C10H12N5O7P  (cytosol)
   Genes: mazG

1066. Ribonucleoside-triphosphate reductase (GTP) (flavodoxin) (No2)
   5.3419e-07 prot_P0ABY4 + 5.3419e-07 prot_P28903 + 5.3419e-07 prot_P0A9N8 + 5.3419e-07 prot_P28861 + pmet_RNTR2c2 => H2O + 2 Flavodoxin semi oxidized + DGTP  (cytosol)
   Genes: nrdD and fpr and fldB and nrdG

1067. Ribonucleoside-triphosphate reductase (GTP) (flavodoxin) (No3)
   4.4209e-07 prot_P0ABY4 + 4.4209e-07 prot_P28903 + pmet_RNTR2c2 => H2O + 2 Flavodoxin semi oxidized + DGTP  (cytosol)
   Genes: fldB and nrdD

1068. Ribonucleoside-triphosphate reductase (GTP) (flavodoxin) (No4)
   4.4209e-07 prot_P61949 + 4.4209e-07 prot_P28903 + pmet_RNTR2c2 => H2O + 2 Flavodoxin semi oxidized + DGTP  (cytosol)
   Genes: fldA and nrdD

1069. Ribonucleoside-triphosphate reductase (CTP) (flavodoxin) (arm)
   2 H+ + 2 Flavodoxin reduced + CTP => pmet_RNTR3c2  (cytosol)
   Genes: (fldB and nrdD) or (nrdD and fpr and fldA and nrdG) or (nrdD and fpr and fldB and nrdG) or (fldA and nrdD)

1070. Ribonucleoside-triphosphate reductase (CTP) (flavodoxin) (No1)
   4.4209e-07 prot_P0ABY4 + 4.4209e-07 prot_P28903 + pmet_RNTR3c2 => DCTP + H2O + 2 Flavodoxin semi oxidized  (cytosol)
   Genes: fldB and nrdD

1071. DCTP deaminase (No1)
   H+ + DCTP + H2O + 0.00022401 prot_P28248 => DUTP C9H11N2O14P3 + Ammonium  (cytosol)
   Genes: dcd

1072. Nucleoside-diphosphate kinase (ATP:dCDP) (reversible) (arm)
   ADP + DCTP => pmet_NDPK7_REV  (cytosol)
   Genes: adk or ndk

1073. Nucleoside-diphosphate kinase (ATP:dCDP) (reversible) (No1)
   3.5476e-07 prot_P69441 + pmet_NDPK7_REV => ATP + DCDP C9H12N3O10P2  (cytosol)
   Genes: adk

1074. Nucleoside-diphosphate kinase (ATP:dCDP) (reversible) (No2)
   1.0522e-06 prot_P0A763 + pmet_NDPK7_REV => ATP + DCDP C9H12N3O10P2  (cytosol)
   Genes: ndk

1075. Ribonucleoside-triphosphate reductase (CTP) (flavodoxin) (No2)
   5.3419e-07 prot_P61949 + 5.3419e-07 prot_P28903 + 5.3419e-07 prot_P0A9N8 + 5.3419e-07 prot_P28861 + pmet_RNTR3c2 => DCTP + H2O + 2 Flavodoxin semi oxidized  (cytosol)
   Genes: nrdD and fpr and fldA and nrdG

1076. Ribonucleoside-triphosphate reductase (CTP) (flavodoxin) (No3)
   5.3419e-07 prot_P0ABY4 + 5.3419e-07 prot_P28903 + 5.3419e-07 prot_P0A9N8 + 5.3419e-07 prot_P28861 + pmet_RNTR3c2 => DCTP + H2O + 2 Flavodoxin semi oxidized  (cytosol)
   Genes: nrdD and fpr and fldB and nrdG

1077. Ribonucleoside-triphosphate reductase (CTP) (flavodoxin) (No4)
   4.4209e-07 prot_P61949 + 4.4209e-07 prot_P28903 + pmet_RNTR3c2 => DCTP + H2O + 2 Flavodoxin semi oxidized  (cytosol)
   Genes: fldA and nrdD

1078. Ribonucleoside-triphosphate reductase (UTP) (flavodoxin) (arm)
   2 H+ + 2 Flavodoxin reduced + UTP => pmet_RNTR4c2  (cytosol)
   Genes: (fldA and nrdD) or (nrdD and fpr and fldA and nrdG) or (nrdD and fpr and fldB and nrdG) or (fldB and nrdD)

1079. Ribonucleoside-triphosphate reductase (UTP) (flavodoxin) (No1)
   4.4209e-07 prot_P61949 + 4.4209e-07 prot_P28903 + pmet_RNTR4c2 => DUTP C9H11N2O14P3 + H2O + 2 Flavodoxin semi oxidized  (cytosol)
   Genes: fldA and nrdD

1080. Ribonucleoside-triphosphate reductase (UTP) (flavodoxin) (No2)
   5.3419e-07 prot_P61949 + 5.3419e-07 prot_P28903 + 5.3419e-07 prot_P0A9N8 + 5.3419e-07 prot_P28861 + pmet_RNTR4c2 => DUTP C9H11N2O14P3 + H2O + 2 Flavodoxin semi oxidized  (cytosol)
   Genes: nrdD and fpr and fldA and nrdG

1081. Ribonucleoside-triphosphate reductase (UTP) (flavodoxin) (No3)
   5.3419e-07 prot_P0ABY4 + 5.3419e-07 prot_P28903 + 5.3419e-07 prot_P0A9N8 + 5.3419e-07 prot_P28861 + pmet_RNTR4c2 => DUTP C9H11N2O14P3 + H2O + 2 Flavodoxin semi oxidized  (cytosol)
   Genes: nrdD and fpr and fldB and nrdG

1082. Ribonucleoside-triphosphate reductase (UTP) (flavodoxin) (No4)
   4.4209e-07 prot_P0ABY4 + 4.4209e-07 prot_P28903 + pmet_RNTR4c2 => DUTP C9H11N2O14P3 + H2O + 2 Flavodoxin semi oxidized  (cytosol)
   Genes: fldB and nrdD

1083. Flavodoxin reductase (NADPH) (No2)
   5.3419e-07 prot_P61949 + 5.3419e-07 prot_P28861 + pmet_FLDR2 => H+ + 2 Flavodoxin reduced + NADP  (cytosol)
   Genes: fpr and fldA

1084. Pyruvate synthase (reversible) (No2)
   2.5484e-06 prot_P52647 + 2.5484e-06 prot_P0ABY4 + pmet_POR5_REV => 2 Flavodoxin semi oxidized + Pyruvate + CoA  (cytosol)
   Genes: ydbK and fldB

1085. Acetyl-CoA acyltransferase (hexadecanoyl-CoA), (r) (reversible) (arm)
   Acetyl-CoA + Palmitoyl-CoA (n-C16:0CoA) => pmet_ACACT8r_REV  (cytosol)
   Genes: fadI or fadA

1086. Acetyl-CoA acyltransferase (hexadecanoyl-CoA), (r) (reversible) (No1)
   0.00019841 prot_P76503 + pmet_ACACT8r_REV => 3-Oxooctadecanoyl-CoA + CoA  (cytosol)
   Genes: fadI

1087. 3-hydroxyacyl-CoA dehydrogenase (3-oxooctadecanoyl-CoA), peroxisomal (arm)
   H+ + 3-Oxooctadecanoyl-CoA + NADH => pmet_HACD8  (cytosol)
   Genes: fadB or fadJ

1088. 3-hydroxyacyl-CoA dehydrogenase (3-oxooctadecanoyl-CoA), peroxisomal (No1)
   0.0014697 prot_P21177 + pmet_HACD8 => (S)-3-Hydroxyoctadecanoyl-CoA + NAD+  (cytosol)
   Genes: fadB

1089. 3-hydroxyacyl-CoA dehydratase (3-hydroxyoctadecanoyl-CoA) (arm)
   (S)-3-Hydroxyoctadecanoyl-CoA => pmet_ECOAH8  (cytosol)
   Genes: fadJ or fadB

1090. 3-hydroxyacyl-CoA dehydratase (3-hydroxyoctadecanoyl-CoA) (No1)
   3.51339e-08 prot_P77399 + pmet_ECOAH8 => Trans-Octadec-2-enoyl-CoA + H2O  (cytosol)
   Genes: fadJ

1091. 3-hydroxyacyl-CoA dehydratase (3-hydroxyoctadecanoyl-CoA) (reversible) (arm)
   Trans-Octadec-2-enoyl-CoA + H2O => pmet_ECOAH8_REV  (cytosol)
   Genes: fadJ or fadB

1092. 3-hydroxyacyl-CoA dehydratase (3-hydroxyoctadecanoyl-CoA) (reversible) (No1)
   3.51339e-08 prot_P77399 + pmet_ECOAH8_REV => (S)-3-Hydroxyoctadecanoyl-CoA  (cytosol)
   Genes: fadJ

1093. 3-hydroxyacyl-CoA dehydrogenase (3-oxooctadecanoyl-CoA), peroxisomal (reversible) (arm)
   (S)-3-Hydroxyoctadecanoyl-CoA + NAD+ => pmet_HACD8_REV  (cytosol)
   Genes: fadB or fadJ

1094. 3-hydroxyacyl-CoA dehydrogenase (3-oxooctadecanoyl-CoA), peroxisomal (reversible) (No1)
   0.069444 prot_P21177 + pmet_HACD8_REV => H+ + 3-Oxooctadecanoyl-CoA + NADH  (cytosol)
   Genes: fadB

1095. Acetyl-CoA acyltransferase (hexadecanoyl-CoA), (r) (arm)
   3-Oxooctadecanoyl-CoA + CoA => pmet_ACACT8r  (cytosol)
   Genes: fadI or fadA

1096. Acetyl-CoA acyltransferase (hexadecanoyl-CoA), (r) (No1)
   3.2489e-05 prot_P76503 + pmet_ACACT8r => Acetyl-CoA + Palmitoyl-CoA (n-C16:0CoA)  (cytosol)
   Genes: fadI

1097. Fatty-acid-CoA thioesterase (hexadecanoate) (No1)
   H2O + Palmitoyl-CoA (n-C16:0CoA) + 2.7778e-06 prot_P0AGG2 => H+ + Hexadecanoate (n-C16:0) + CoA  (cytosol)
   Genes: tesB

1098. 2-acyl-glycerophospho-ethanolamine acyltransferase (n-C16:0) (No1)
   ATP + 2-Acyl-sn-glycero-3-phosphoethanolamine (n-C16:0) + Hexadecanoate (n-C16:0) + 0.00015665 prot_P31119 => Diphosphate + Phosphatidylethanolamine + AMP C10H12N5O7P  (cytosol)
   Genes: aas

1099. 2-acyl-glycerophospho-glycerol acyltransferase (n-C16:0) (No1)
   ATP + 2-Acyl-sn-glycero-3-phosphoglycerol (n-C16:0) + Hexadecanoate (n-C16:0) + 0.00015665 prot_P31119 => Diphosphate + Phosphatidylglycerol (dihexadecanoyl, n-C16:0) + AMP C10H12N5O7P  (cytosol)
   Genes: aas

1100. Lysophospholipase L2 (acyltransferase, 2-acyl-glycerophosphoethanolamine, n-C16:0) (No1)
   2-Acyl-sn-glycero-3-phosphoethanolamine (n-C16:0) + Phosphatidylglycerol (dihexadecanoyl, n-C16:0) + 1.7955e-05 prot_P07000 => Acyl phosphatidylglycerol (n-C16:0) + Sn-Glycero-3-phosphoethanolamine  (cytosol)
   Genes: pldB

1101. Acyl-CoA dehydrogenase (hexadecanoyl-CoA) (No1)
   Palmitoyl-CoA (n-C16:0CoA) + FAD + 7.7809e-06 prot_Q47146 => FADH2 + Trans-Hexadec-2-enoyl-CoA  (cytosol)
   Genes: fadE

1102. Acyl-CoA dehydrogenase (hexadecanoyl-CoA) (reversible) (No1)
   FADH2 + Trans-Hexadec-2-enoyl-CoA + 7.7809e-06 prot_Q47146 => Palmitoyl-CoA (n-C16:0CoA) + FAD  (cytosol)
   Genes: fadE

1103. 3-cis-2-trans-enoyl-CoA isomerase (reversible) (No1)
   Trans-Hexadec-2-enoyl-CoA + 4.4092e-06 prot_P21177 => Hexadecenoyl-CoA (n-C16:1CoA)  (cytosol)
   Genes: fadB

1104. Fatty-acid-CoA thioesterase (hexadecenoate) (No1)
   Hexadecenoyl-CoA (n-C16:1CoA) + H2O + 2.7778e-06 prot_P0AGG2 => H+ + Hexadecenoate (n-C16:1) + CoA  (cytosol)
   Genes: tesB

1105. 2-acyl-glycerophospho-glycerol acyltransferase (n-C16:1) (No1)
   Hexadecenoate (n-C16:1) + ATP + 2-Acyl-sn-glycero-3-phosphoglycerol (n-C16:1) + 0.00015665 prot_P31119 => Phosphatidylglycerol (dihexadec-9-enoyl, n-C16:1) + Diphosphate + AMP C10H12N5O7P  (cytosol)
   Genes: aas

1106. 2-acyl-glycerophospho-ethanolamine acyltransferase (n-C16:1) (No1)
   Hexadecenoate (n-C16:1) + ATP + 2-Acyl-sn-glycero-3-phosphoethanolamine (n-C16:1) + 0.00015665 prot_P31119 => Diphosphate + Phosphatidylethanolamine + AMP C10H12N5O7P  (cytosol)
   Genes: aas

1107. 3-cis-2-trans-enoyl-CoA isomerase (No1)
   Hexadecenoyl-CoA (n-C16:1CoA) + 4.4092e-06 prot_P21177 => Trans-Hexadec-2-enoyl-CoA  (cytosol)
   Genes: fadB

1108. Acetyl-CoA acyltransferase (hexadecanoyl-CoA), (r) (No2)
   3.2489e-05 prot_P21151 + pmet_ACACT8r => Acetyl-CoA + Palmitoyl-CoA (n-C16:0CoA)  (cytosol)
   Genes: fadA

1109. 3-hydroxyacyl-CoA dehydrogenase (3-oxooctadecanoyl-CoA), peroxisomal (reversible) (No2)
   3.51339e-08 prot_P77399 + pmet_HACD8_REV => H+ + 3-Oxooctadecanoyl-CoA + NADH  (cytosol)
   Genes: fadJ

1110. 3-hydroxyacyl-CoA dehydratase (3-hydroxyoctadecanoyl-CoA) (reversible) (No2)
   4.4092e-06 prot_P21177 + pmet_ECOAH8_REV => (S)-3-Hydroxyoctadecanoyl-CoA  (cytosol)
   Genes: fadB

1111. Acyl-CoA dehydrogenase (octadecanoyl-CoA) (reversible) (No1)
   FADH2 + Trans-Octadec-2-enoyl-CoA + 7.7809e-06 prot_Q47146 => Stearoyl-CoA (n-C18:0CoA) + FAD  (cytosol)
   Genes: fadE

1112. Fatty-acid-CoA thioesterase (octadecanoate) (No1)
   H2O + Stearoyl-CoA (n-C18:0CoA) + 2.7778e-06 prot_P0AGG2 => H+ + Octadecanoate (n-C18:0) + CoA  (cytosol)
   Genes: tesB

1113. 2-acyl-glycerophospho-glycerol acyltransferase (n-C18:0) (No1)
   Octadecanoate (n-C18:0) + 2-Acyl-sn-glycero-3-phosphoglycerol (n-C18:0) + ATP + 0.00015665 prot_P31119 => Diphosphate + Phosphatidylglycerol (dioctadecanoyl, n-C18:0) + AMP C10H12N5O7P  (cytosol)
   Genes: aas

1114. 2-acyl-glycerophospho-ethanolamine acyltransferase (n-C18:0) (No1)
   Octadecanoate (n-C18:0) + ATP + 2-Acyl-sn-glycero-3-phosphoethanolamine (n-C18:0) + 0.00015665 prot_P31119 => Diphosphate + Phosphatidylethanolamine (dioctadecanoyl, n-C18:0) + AMP C10H12N5O7P  (cytosol)
   Genes: aas

1115. Acyl-CoA dehydrogenase (octadecanoyl-CoA) (No1)
   Stearoyl-CoA (n-C18:0CoA) + FAD + 7.7809e-06 prot_Q47146 => FADH2 + Trans-Octadec-2-enoyl-CoA  (cytosol)
   Genes: fadE

1116. 3-cis-2-trans-enoyl-CoA isomerase (reversible) (No1)
   Trans-Octadec-2-enoyl-CoA + 4.4092e-06 prot_P21177 => Octadecenoyl-CoA (n-C18:1CoA)  (cytosol)
   Genes: fadB

1117. Fatty-acid-CoA thioesterase (octadecenoate) (No1)
   Octadecenoyl-CoA (n-C18:1CoA) + H2O + 2.7778e-06 prot_P0AGG2 => H+ + Octadecenoate (n-C18:1) + CoA  (cytosol)
   Genes: tesB

1118. 2-acyl-glycerophospho-glycerol acyltransferase (n-C18:1) (No1)
   Octadecenoate (n-C18:1) + ATP + 2-Acyl-sn-glycero-3-phosphoglycerol (n-C18:1) + 0.00015665 prot_P31119 => Diphosphate + Phosphatidylglycerol (dioctadec-11-enoyl, n-C18:1) + AMP C10H12N5O7P  (cytosol)
   Genes: aas

1119. 2-acyl-glycerophospho-ethanolamine acyltransferase (n-C18:1) (No1)
   Octadecenoate (n-C18:1) + ATP + 2-Acyl-sn-glycero-3-phosphoethanolamine (n-C18:1) + 0.00015665 prot_P31119 => Phosphatidylethanolamine (dioctadec-11-enoyl, n-C18:1) + Diphosphate + AMP C10H12N5O7P  (cytosol)
   Genes: aas

1120. 3-cis-2-trans-enoyl-CoA isomerase (No1)
   Octadecenoyl-CoA (n-C18:1CoA) + 4.4092e-06 prot_P21177 => Trans-Octadec-2-enoyl-CoA  (cytosol)
   Genes: fadB

1121. 3-hydroxyacyl-CoA dehydratase (3-hydroxyoctadecanoyl-CoA) (No2)
   4.4092e-06 prot_P21177 + pmet_ECOAH8 => Trans-Octadec-2-enoyl-CoA + H2O  (cytosol)
   Genes: fadB

1122. 3-hydroxyacyl-CoA dehydrogenase (3-oxooctadecanoyl-CoA), peroxisomal (No2)
   3.51339e-08 prot_P77399 + pmet_HACD8 => (S)-3-Hydroxyoctadecanoyl-CoA + NAD+  (cytosol)
   Genes: fadJ

1123. Acetyl-CoA acyltransferase (hexadecanoyl-CoA), (r) (reversible) (No2)
   0.00019841 prot_P21151 + pmet_ACACT8r_REV => 3-Oxooctadecanoyl-CoA + CoA  (cytosol)
   Genes: fadA

1124. Acetyl-CoA C-acetyltransferase (reversible) (No2)
   5.5556e-11 prot_P76461 + pmet_ACACT1r_REV => 2 Acetyl-CoA  (cytosol)
   Genes: atoB

1125. Acetyl-CoA C-acetyltransferase (reversible) (No3)
   1.8769e-05 prot_P21151 + pmet_ACACT1r_REV => 2 Acetyl-CoA  (cytosol)
   Genes: fadA

1126. Acetyl-CoA C-acetyltransferase (No2)
   pmet_ACACT1r + 9.3137e-08 prot_P76461 => Acetoacetyl-CoA + CoA  (cytosol)
   Genes: atoB

1127. Acetyl-CoA C-acetyltransferase (No3)
   0.00039683 prot_P21151 + pmet_ACACT1r => Acetoacetyl-CoA + CoA  (cytosol)
   Genes: fadA

1128. Xylose isomerase (No1)
   D-Glucose + 1.6094e-06 prot_P00944 => D-Fructose  (cytosol)
   Genes: xylA

1129. Xylose isomerase (reversible) (No1)
   D-Fructose + 1.355e-05 prot_P00944 => D-Glucose  (cytosol)
   Genes: xylA

1130. Hexokinase (D-glucose:ATP) (No1)
   ATP + D-Glucose + 6.7751e-07 prot_P0A6V8 => H+ + ADP + D-Glucose 6-phosphate  (cytosol)
   Genes: glk

1131. Alpha,alpha-trehalose-phosphate synthase (UDP-forming) (No1)
   UDPglucose + D-Glucose 6-phosphate + 3.8052e-05 prot_P31677 => H+ + Alpha,alpha'-Trehalose 6-phosphate + UDP C9H11N2O12P2  (cytosol)
   Genes: otsA

1132. Trehalose-6-phosphate hydrolase (No1)
   H2O + Alpha,alpha'-Trehalose 6-phosphate + 1.8519e-07 prot_P28904 => D-Glucose + D-Glucose 6-phosphate  (cytosol)
   Genes: treC

1133. Glucose 6-phosphate dehydrogenase (No1)
   NADP + D-Glucose 6-phosphate + 7.9365e-08 prot_P0AC53 => H+ + 6-phospho-D-glucono-1,5-lactone + NADPH  (cytosol)
   Genes: zwf

1134. 6-phosphogluconolactonase (No1)
   H2O + 6-phospho-D-glucono-1,5-lactone + 8.2268e-08 prot_P52697 => H+ + 6-Phospho-D-gluconate  (cytosol)
   Genes: pgl

1135. 6-phosphogluconate dehydratase (No1)
   6-Phospho-D-gluconate + 1.4378e-07 prot_P0ADF6 => H2O + 2-Dehydro-3-deoxy-D-gluconate 6-phosphate  (cytosol)
   Genes: edd

1136. 2-dehydro-3-deoxy-phosphogluconate aldolase (No1)
   2-Dehydro-3-deoxy-D-gluconate 6-phosphate + 9.7809e-07 prot_P0A955 => Glyceraldehyde 3-phosphate + Pyruvate  (cytosol)
   Genes: eda

1137. Triose-phosphate isomerase (reversible) (No1)
   Glyceraldehyde 3-phosphate + 3.0864e-08 prot_P0A858 => Dihydroxyacetone phosphate  (cytosol)
   Genes: tpiA

1138. Phosphogluconate dehydrogenase (No1)
   6-Phospho-D-gluconate + NADP + 1.2569e-05 prot_P00350 => D-Ribulose 5-phosphate + NADPH + CO2 CO2  (cytosol)
   Genes: gnd

1139. Arabinose-5-phosphate isomerase (arm)
   D-Ribulose 5-phosphate => pmet_A5PISO  (cytosol)
   Genes: kdsD or gutQ

1140. Arabinose-5-phosphate isomerase (No1)
   pmet_A5PISO + 1.0893e-06 prot_P45395 => D-Arabinose 5-phosphate  (cytosol)
   Genes: kdsD

1141. Arabinose-5-phosphate isomerase (reversible) (arm)
   D-Arabinose 5-phosphate => pmet_A5PISO_REV  (cytosol)
   Genes: kdsD or gutQ

1142. Arabinose-5-phosphate isomerase (reversible) (No1)
   1.2742e-06 prot_P45395 + pmet_A5PISO_REV => D-Ribulose 5-phosphate  (cytosol)
   Genes: kdsD

1143. Ribulose 5-phosphate 3-epimerase (No1)
   D-Ribulose 5-phosphate + 3.1928e-07 prot_P0AG07 => D-Xylulose 5-phosphate  (cytosol)
   Genes: rpe

1144. L-ribulose-phosphate 4-epimerase (reversible) (arm)
   D-Xylulose 5-phosphate => pmet_RBP4E_REV  (cytosol)
   Genes: ulaF or araD or sgbE

1145. L-ribulose-phosphate 4-epimerase (reversible) (No1)
   7.6104e-06 prot_P39306 + pmet_RBP4E_REV => L-Ribulose 5-phosphate  (cytosol)
   Genes: ulaF

1146. L-ribulose-phosphate 4-epimerase (arm)
   L-Ribulose 5-phosphate => pmet_RBP4E  (cytosol)
   Genes: ulaF or araD or sgbE

1147. L-ribulose-phosphate 4-epimerase (No1)
   pmet_RBP4E + 7.6104e-06 prot_P39306 => D-Xylulose 5-phosphate  (cytosol)
   Genes: ulaF

1148. L-ribulose-phosphate 4-epimerase (No2)
   pmet_RBP4E + 7.6104e-06 prot_P08203 => D-Xylulose 5-phosphate  (cytosol)
   Genes: araD

1149. L-ribulose-phosphate 4-epimerase (No3)
   pmet_RBP4E + 7.6104e-06 prot_P37680 => D-Xylulose 5-phosphate  (cytosol)
   Genes: sgbE

1150. L-ribulose-phosphate 4-epimerase (reversible) (No2)
   7.6104e-06 prot_P08203 + pmet_RBP4E_REV => L-Ribulose 5-phosphate  (cytosol)
   Genes: araD

1151. L-ribulose-phosphate 4-epimerase (reversible) (No3)
   7.6104e-06 prot_P37680 + pmet_RBP4E_REV => L-Ribulose 5-phosphate  (cytosol)
   Genes: sgbE

1152. Ribulose-5-Phosphate Phosphatase (No1)
   D-Ribulose 5-phosphate + H2O + 1.445e-05 prot_P77625 => D-Ribulose + Phosphate  (cytosol)
   Genes: hxpA

1153. L-fucose isomerase (reversible) (No1)
   D-Ribulose + 6.7088e-07 prot_P69922 => D Arabinose C5H10O5  (cytosol)
   Genes: fucI

1154. L-fucose isomerase (No1)
   D Arabinose C5H10O5 + 6.7088e-07 prot_P69922 => D-Ribulose  (cytosol)
   Genes: fucI

1155. Ribose-5-phosphate isomerase (reversible) (arm)
   D-Ribulose 5-phosphate => pmet_RPI_REV  (cytosol)
   Genes: rpiA or rpiB

1156. Ribose-5-phosphate isomerase (reversible) (No1)
   7.027e-09 prot_P0A7Z0 + pmet_RPI_REV => Alpha-D-Ribose 5-phosphate  (cytosol)
   Genes: rpiA

1157. YUMP synthetase (No1)
   Alpha-D-Ribose 5-phosphate + Uracil + 0.033347 prot_P33025 => H2O + Pseudouridine 5 phosphate C9H11N2O9P  (cytosol)
   Genes: psuG

1158. YUMP synthetase (reversible) (No1)
   H2O + Pseudouridine 5 phosphate C9H11N2O9P + 0.033347 prot_P33025 => Alpha-D-Ribose 5-phosphate + Uracil  (cytosol)
   Genes: psuG

1159. Ribose-5-phosphate isomerase (arm)
   Alpha-D-Ribose 5-phosphate => pmet_RPI  (cytosol)
   Genes: rpiA or rpiB

1160. Ribose-5-phosphate isomerase (No1)
   pmet_RPI + 1.3228e-07 prot_P0A7Z0 => D-Ribulose 5-phosphate  (cytosol)
   Genes: rpiA

1161. Ribose-5-phosphate isomerase (No2)
   1.3228e-07 prot_P37351 + pmet_RPI => D-Ribulose 5-phosphate  (cytosol)
   Genes: rpiB

1162. Ribose 5-phosphate phosphatase (arm)
   Alpha-D-Ribose 5-phosphate + H2O => pmet_R5PP  (cytosol)
   Genes: hxpA or yqaB or ybiV or umpH or yidA

1163. Ribose 5-phosphate phosphatase (No1)
   1.445e-05 prot_P77625 + pmet_R5PP => D-Ribose + Phosphate  (cytosol)
   Genes: hxpA

1164. Ribokinase (No1)
   D-Ribose + ATP + 5.81e-06 prot_P0A9J6 => H+ + Alpha-D-Ribose 5-phosphate + ADP  (cytosol)
   Genes: rbsK

1165. Phosphopentomutase (reversible) (No1)
   Alpha-D-Ribose 5-phosphate + 2.5515e-06 prot_P0A6K6 => Alpha-D-Ribose 1-phosphate  (cytosol)
   Genes: deoB

1166. Purine-nucleoside phosphorylase (Inosine) (reversible) (arm)
   Alpha-D-Ribose 1-phosphate + Hypoxanthine => pmet_PUNP5_REV  (cytosol)
   Genes: xapA or deoD

1167. Purine-nucleoside phosphorylase (Inosine) (reversible) (No1)
   2.1872e-06 prot_P45563 + pmet_PUNP5_REV => Phosphate + Inosine  (cytosol)
   Genes: xapA

1168. Purine-nucleoside phosphorylase (Inosine) (arm)
   Phosphate + Inosine => pmet_PUNP5  (cytosol)
   Genes: xapA or deoD

1169. Purine-nucleoside phosphorylase (Inosine) (No1)
   pmet_PUNP5 + 4.4803e-08 prot_P45563 => Alpha-D-Ribose 1-phosphate + Hypoxanthine  (cytosol)
   Genes: xapA

1170. Hypoxanthine dehydrogenase (No1)
   NAD+ + H2O + Hypoxanthine + 0.00037037 prot_Q46799 + 0.00037037 prot_Q46800 + 0.00037037 prot_Q46801 => H+ + Xanthine + NADH  (cytosol)
   Genes: xdhB and xdhA and xdhC

1171. Xanthine dehydrogenase (No1)
   Xanthine + NAD+ + H2O + 2.3148e-06 prot_Q46799 + 2.3148e-06 prot_Q46800 + 2.3148e-06 prot_Q46801 => H+ + Urate C5H4N4O3 + NADH  (cytosol)
   Genes: xdhB and xdhA and xdhC

1172. Purine-nucleoside phosphorylase (Xanthosine) (reversible) (No1)
   Xanthine + Alpha-D-Ribose 1-phosphate + 2.3148e-06 prot_P45563 => Xanthosine + Phosphate  (cytosol)
   Genes: xapA

1173. Xanthosine hydrolase (No1)
   Xanthosine + H2O + 4.4092e-05 prot_P22564 => D-Ribose + Xanthine  (cytosol)
   Genes: rihC

1174. Purine-nucleoside phosphorylase (Guanosine) (reversible) (arm)
   Alpha-D-Ribose 1-phosphate + Guanine => pmet_PUNP3_REV  (cytosol)
   Genes: xapA or deoD

1175. Purine-nucleoside phosphorylase (Guanosine) (reversible) (No1)
   1.7581e-06 prot_P45563 + pmet_PUNP3_REV => Phosphate + Guanosine  (cytosol)
   Genes: xapA

1176. Guanosine kinase (No1)
   ATP + Guanosine + 5.2994e-05 prot_P0AEW6 => H+ + ADP + GMP C10H12N5O8P  (cytosol)
   Genes: gsk

1177. Purine-nucleoside phosphorylase (Guanosine) (reversible) (No2)
   1.7581e-06 prot_P0ABP8 + pmet_PUNP3_REV => Phosphate + Guanosine  (cytosol)
   Genes: deoD

1178. Purine-nucleoside phosphorylase (Inosine) (No2)
   4.4803e-08 prot_P0ABP8 + pmet_PUNP5 => Alpha-D-Ribose 1-phosphate + Hypoxanthine  (cytosol)
   Genes: deoD

1179. Insosine kinase (No1)
   ATP + Inosine + 5.2994e-05 prot_P0AEW6 => H+ + ADP + IMP C10H11N4O8P  (cytosol)
   Genes: gsk

1180. 5'-nucleotidase (IMP) (arm)
   IMP C10H11N4O8P + H2O => pmet_NTD11  (cytosol)
   Genes: umpG or yrfG

1181. 5'-nucleotidase (IMP) (No1)
   3.6695e-07 prot_P0A840 + pmet_NTD11 => Phosphate + Inosine  (cytosol)
   Genes: umpG

1182. Inosine hydrolase (No1)
   Inosine + H2O + 6.445e-05 prot_P22564 => D-Ribose + Hypoxanthine  (cytosol)
   Genes: rihC

1183. 5'-nucleotidase (IMP) (No2)
   3.6695e-07 prot_P64636 + pmet_NTD11 => Phosphate + Inosine  (cytosol)
   Genes: yrfG

1184. Purine-nucleoside phosphorylase (Inosine) (reversible) (No2)
   2.1872e-06 prot_P0ABP8 + pmet_PUNP5_REV => Phosphate + Inosine  (cytosol)
   Genes: deoD

1185. Ribose 5-phosphate phosphatase (No2)
   4.0078e-08 prot_P77475 + pmet_R5PP => D-Ribose + Phosphate  (cytosol)
   Genes: yqaB

1186. Ribose 5-phosphate phosphatase (No3)
   1.445e-05 prot_P75792 + pmet_R5PP => D-Ribose + Phosphate  (cytosol)
   Genes: ybiV

1187. Ribose 5-phosphate phosphatase (No4)
   3.6695e-07 prot_P0AF24 + pmet_R5PP => D-Ribose + Phosphate  (cytosol)
   Genes: umpH

1188. Ribose 5-phosphate phosphatase (No5)
   1.445e-05 prot_P0A8Y5 + pmet_R5PP => D-Ribose + Phosphate  (cytosol)
   Genes: yidA

1189. Pyrimidine oxygenase (No1)
   H+ + O2 + Uracil + NADH + 1.7921e-05 prot_P75893 + 1.7921e-05 prot_P75898 => Ureidoacrylate peracid + NAD+  (cytosol)
   Genes: rutF and rutA

1190. Peroxyureidoacrylate hydrolase (No1)
   Ureidoacrylate peracid + H2O + 2.3148e-08 prot_P75897 => H+ + Carbamate + Peroxyaminoacrylate  (cytosol)
   Genes: rutB

1191. Peroxyaminoacrylate reductase (No1)
   Peroxyaminoacrylate + NADH + 3.8052e-07 prot_P0AFQ5 => NAD+ + H2O + 3-Aminoacrylate  (cytosol)
   Genes: rutC

1192. 3-aminoacrylate hydrolase (No1)
   H+ + H2O + 3-Aminoacrylate + 2.3148e-08 prot_P75895 => Ammonium + Malonate semialdehyde  (cytosol)
   Genes: rutD

1193. Malonic semialdehyde reductase (arm)
   H+ + Malonate semialdehyde + NADPH => pmet_MSAR  (cytosol)
   Genes: rutE or ydfG

1194. Malonic semialdehyde reductase (No1)
   pmet_MSAR + 2.4155e-06 prot_P75894 => NADP + 3-Hydroxypropanoate  (cytosol)
   Genes: rutE

1195. Malonic semialdehyde reductase (No2)
   2.4155e-06 prot_P39831 + pmet_MSAR => NADP + 3-Hydroxypropanoate  (cytosol)
   Genes: ydfG

1196. Dihydrouracil dehydrogenase (NAD) (reversible) (No1)
   H+ + Uracil + NADH + 0.00043403 prot_P25889 + 0.00043403 prot_P76440 => NAD+ + 5,6-dihydrouracil  (cytosol)
   Genes: preA and preT

1197. Dihydrouracil dehydrogenase (NAD) (No1)
   NAD+ + 5,6-dihydrouracil + 0.00042735 prot_P25889 + 0.00042735 prot_P76440 => H+ + Uracil + NADH  (cytosol)
   Genes: preA and preT

1198. Ribose-5-phosphate isomerase (reversible) (No2)
   7.027e-09 prot_P37351 + pmet_RPI_REV => Alpha-D-Ribose 5-phosphate  (cytosol)
   Genes: rpiB

1199. Arabinose-5-phosphate isomerase (reversible) (No2)
   1.2742e-06 prot_P17115 + pmet_A5PISO_REV => D-Ribulose 5-phosphate  (cytosol)
   Genes: gutQ

1200. Arabinose-5-phosphate isomerase (No2)
   pmet_A5PISO + 1.0893e-06 prot_P17115 => D-Arabinose 5-phosphate  (cytosol)
   Genes: gutQ

1201. Phosphogluconate phosphatase (arm)
   6-Phospho-D-gluconate + H2O => pmet_GNP  (cytosol)
   Genes: yieH or yqaB

1202. Phosphogluconate phosphatase (No1)
   pmet_GNP + 4.0078e-08 prot_P31467 => Phosphate + D-Gluconate  (cytosol)
   Genes: yieH

1203. Gluconokinase (arm)
   ATP + D-Gluconate => pmet_GNK  (cytosol)
   Genes: gntK or idnK

1204. Gluconokinase (No1)
   pmet_GNK + 2.924e-05 prot_P46859 => H+ + ADP + 6-Phospho-D-gluconate  (cytosol)
   Genes: gntK

1205. Gluconokinase (No2)
   pmet_GNK + 2.924e-05 prot_P39208 => H+ + ADP + 6-Phospho-D-gluconate  (cytosol)
   Genes: idnK

1206. 5-keto-D-gluconate 5-reductase (arm)
   NAD+ + D-Gluconate => pmet_5DKGR  (cytosol)
   Genes: kduD or idnO

1207. 5-keto-D-gluconate 5-reductase (No1)
   pmet_5DKGR + 0.011574 prot_P37769 => H+ + 5-Dehydro-D-gluconate + NADH  (cytosol)
   Genes: kduD

1208. L-idonate 5-dehydrogenase (No1)
   H+ + 5-Dehydro-D-gluconate + NADH + 2.1738e-06 prot_P39346 => NAD+ + L-Idonate  (cytosol)
   Genes: idnD

1209. L-idonate 5-dehydrogenase (reversible) (No1)
   NAD+ + L-Idonate + 2.1738e-06 prot_P39346 => H+ + 5-Dehydro-D-gluconate + NADH  (cytosol)
   Genes: idnD

1210. L-indonate 5-dehydrogenase (NADP) (No1)
   H+ + 5-Dehydro-D-gluconate + NADPH + 2.1738e-06 prot_P39346 => L-Idonate + NADP  (cytosol)
   Genes: idnD

1211. 5-dehydro-D-gluconate reductase (No1)
   H+ + 5-Dehydro-D-gluconate + NADPH + 7.5758e-07 prot_P0A9P9 => D-Gluconate + NADP  (cytosol)
   Genes: idnO

1212. 5-keto-D-gluconate 5-reductase (reversible) (arm)
   H+ + 5-Dehydro-D-gluconate + NADH => pmet_5DKGR_REV  (cytosol)
   Genes: kduD or idnO

1213. 5-keto-D-gluconate 5-reductase (reversible) (No1)
   0.011574 prot_P37769 + pmet_5DKGR_REV => NAD+ + D-Gluconate  (cytosol)
   Genes: kduD

1214. 5-keto-D-gluconate 5-reductase (reversible) (No2)
   7.5758e-07 prot_P0A9P9 + pmet_5DKGR_REV => NAD+ + D-Gluconate  (cytosol)
   Genes: idnO

1215. 5-keto-D-gluconate 5-reductase (No2)
   7.5758e-07 prot_P0A9P9 + pmet_5DKGR => H+ + 5-Dehydro-D-gluconate + NADH  (cytosol)
   Genes: idnO

1216. Phosphogluconate phosphatase (No2)
   4.0078e-08 prot_P77475 + pmet_GNP => Phosphate + D-Gluconate  (cytosol)
   Genes: yqaB

1217. Glucose 6-phosphate dehydrogenase (reversible) (No1)
   H+ + 6-phospho-D-glucono-1,5-lactone + NADPH + 9.6451e-07 prot_P0AC53 => NADP + D-Glucose 6-phosphate  (cytosol)
   Genes: zwf

1218. Glucose-6-phosphate phosphatase (arm)
   H2O + D-Glucose 6-phosphate => pmet_G6PP  (cytosol)
   Genes: yigL or ybiV or hxpA

1219. Glucose-6-phosphate phosphatase (No1)
   0.00011156 prot_P27848 + pmet_G6PP => Phosphate + D-Glucose  (cytosol)
   Genes: yigL

1220. Glucose-6-phosphate phosphatase (No2)
   0.00011156 prot_P75792 + pmet_G6PP => Phosphate + D-Glucose  (cytosol)
   Genes: ybiV

1221. Glucose-6-phosphate phosphatase (No3)
   0.00011156 prot_P77625 + pmet_G6PP => Phosphate + D-Glucose  (cytosol)
   Genes: hxpA

1222. Phosphoglucomutase (reversible) (arm)
   D-Glucose 6-phosphate => pmet_PGMT_REV  (cytosol)
   Genes: pgm or yqaB or ycjU

1223. Phosphoglucomutase (reversible) (No1)
   1.462e-06 prot_P36938 + pmet_PGMT_REV => D-Glucose 1-phosphate  (cytosol)
   Genes: pgm

1224. Glucose-1-phosphate adenylyltransferase (No1)
   H+ + ATP + D-Glucose 1-phosphate + 7.5075e-07 prot_P0A6V1 => ADPglucose C16H23N5O15P2 + Diphosphate  (cytosol)
   Genes: glgC

1225. Glycogen synthase (ADPGlc) (No1)
   ADPglucose C16H23N5O15P2 + 3.5602e-07 prot_P0A6U8 => H+ + ADP + Glycogen C6H10O5  (cytosol)
   Genes: glgA

1226. Glycogen phosphorylase (arm)
   Phosphate + Glycogen C6H10O5 => pmet_GLCP  (cytosol)
   Genes: glgP or malP

1227. Glycogen phosphorylase (No1)
   pmet_GLCP + 5.5006e-06 prot_P0AC86 => D-Glucose 1-phosphate  (cytosol)
   Genes: glgP

1228. Glucose-1-phosphatase (arm)
   D-Glucose 1-phosphate + H2O => pmet_G1PP  (cytosol)
   Genes: yihX or hxpA or yidA

1229. Glucose-1-phosphatase (No1)
   pmet_G1PP + 2.3742e-06 prot_P0A8Y3 => Phosphate + D-Glucose  (cytosol)
   Genes: yihX

1230. Glucose-1-phosphatase (No2)
   pmet_G1PP + 1.445e-05 prot_P77625 => Phosphate + D-Glucose  (cytosol)
   Genes: hxpA

1231. Glucose-1-phosphatase (No3)
   1.445e-05 prot_P0A8Y5 + pmet_G1PP => Phosphate + D-Glucose  (cytosol)
   Genes: yidA

1232. Phosphoglucomutase (arm)
   D-Glucose 1-phosphate => pmet_PGMT  (cytosol)
   Genes: pgm or yqaB or ycjU

1233. Phosphoglucomutase (No1)
   pmet_PGMT + 1.462e-06 prot_P36938 => D-Glucose 6-phosphate  (cytosol)
   Genes: pgm

1234. Fructoselysine phosphate deglycase (reversible) (No1)
   L-Lysine + D-Glucose 6-phosphate + 2.3148e-08 prot_P0AC00 => Fructoselysine Phosphate + H2O  (cytosol)
   Genes: frlB

1235. Fructoselysine phosphate deglycase (No1)
   Fructoselysine Phosphate + H2O + 2.3148e-08 prot_P0AC00 => L-Lysine + D-Glucose 6-phosphate  (cytosol)
   Genes: frlB

1236. Lysine 2,3-aminomutase (No1)
   L-Lysine + 0.0033467 prot_P39280 => (3S)-3,6-Diaminohexanoate  (cytosol)
   Genes: epmB

1237. Lysine 2,3-aminomutase (reversible) (No1)
   (3S)-3,6-Diaminohexanoate + 0.0033467 prot_P39280 => L-Lysine  (cytosol)
   Genes: epmB

1238. Lysine decarboxylase (arm)
   H+ + L-Lysine => pmet_LYSDC  (cytosol)
   Genes: ldcC or cadA